Pathway: Biosynthesis of amino acids - Buchnera aphidicola Tuc7 (Acyrthosiphon pisum)
KEGG pathway bau01230
Organism: Buchnera aphidicola Tuc7 (Acyrthosiphon pisum) (Prokaryotes > Bacteria > Enterobacteria > Buchnera)
The steps and any description are KEGG's general ones. This genome's genes are matched to them by orthology.
Class: Pathway map

## Lysine biosynthesis, succinyl-DAP pathway, aspartate => lysine (module M00016, complete in this genome)
1) L-Aspartate => 4-Phospho-L-aspartate. ATP + L-Aspartate <=> ADP + 4-Phospho-L-aspartate (R00480, EC 2.7.2.4). Catalysed by bifunctional aspartokinase / homoserine dehydrogenase 1: thrA (BUAPTUC7_193).
2) 4-Phospho-L-aspartate => L-Aspartate 4-semialdehyde. L-Aspartate 4-semialdehyde + Orthophosphate + NADP+ <=> 4-Phospho-L-aspartate + NADPH + H+ (R02291, EC 1.2.1.11). Catalysed by aspartate-semialdehyde dehydrogenase: asd (BUAPTUC7_442).
3) L-Aspartate 4-semialdehyde => (2S,4S)-4-Hydroxy-2,3,4,5-tetrahydrodipicolinate. L-Aspartate 4-semialdehyde + Pyruvate <=> (2S,4S)-4-Hydroxy-2,3,4,5-tetrahydrodipicolinate + H2O (R10147, EC 4.3.3.7). Catalysed by 4-hydroxy-tetrahydrodipicolinate synthase: dapA (BUAPTUC7_095).
4) (2S,4S)-4-Hydroxy-2,3,4,5-tetrahydrodipicolinate => 2,3,4,5-Tetrahydrodipicolinate. 2,3,4,5-Tetrahydrodipicolinate + NAD+ + H2O <=> (2S,4S)-4-Hydroxy-2,3,4,5-tetrahydrodipicolinate + NADH + H+ (R04198, EC 1.17.1.8). Catalysed by 4-hydroxy-tetrahydrodipicolinate reductase: dapB (BUAPTUC7_145). Alternatively: 2,3,4,5-Tetrahydrodipicolinate + NADP+ + H2O <=> (2S,4S)-4-Hydroxy-2,3,4,5-tetrahydrodipicolinate + NADPH + H+ (R04199, EC 1.17.1.8). Catalysed by 4-hydroxy-tetrahydrodipicolinate reductase: dapB.
5) 2,3,4,5-Tetrahydrodipicolinate => N-Succinyl-2-L-amino-6-oxoheptanedioate. Succinyl-CoA + 2,3,4,5-Tetrahydrodipicolinate + H2O <=> CoA + N-Succinyl-2-L-amino-6-oxoheptanedioate (R04365, EC 2.3.1.117). Catalysed by 2,3,4,5-tetrahydropyridine-2,6-dicarboxylate N-succinyltransferase: dapD (BUAPTUC7_226).
6) N-Succinyl-2-L-amino-6-oxoheptanedioate => N-Succinyl-LL-2,6-diaminoheptanedioate. N-Succinyl-LL-2,6-diaminoheptanedioate + 2-Oxoglutarate <=> N-Succinyl-2-L-amino-6-oxoheptanedioate + L-Glutamate (R04475, EC 2.6.1.17). Catalysed by acetylornithine/N-succinyldiaminopimelate aminotransferase: argD (BUAPTUC7_528).
7) N-Succinyl-LL-2,6-diaminoheptanedioate => LL-2,6-Diaminoheptanedioate. N-Succinyl-LL-2,6-diaminoheptanedioate + H2O <=> Succinate + LL-2,6-Diaminoheptanedioate (R02734, EC 3.5.1.18). Catalysed by succinyl-diaminopimelate desuccinylase: dapE (BUAPTUC7_094).
8) LL-2,6-Diaminoheptanedioate <=> meso-2,6-Diaminoheptanedioate (R02735, EC 5.1.1.7). Catalysed by diaminopimelate epimerase: dapF (BUAPTUC7_583).
9) meso-2,6-Diaminoheptanedioate => L-Lysine. meso-2,6-Diaminoheptanedioate <=> L-Lysine + CO2 (R00451, EC 4.1.1.20). Catalysed by diaminopimelate decarboxylase: lysA (BUAPTUC7_432).

## Histidine biosynthesis, PRPP => histidine (module M00026, complete in this genome)
1) 5-Phospho-alpha-D-ribose 1-diphosphate => 1-(5-Phospho-D-ribosyl)-ATP. 1-(5-Phospho-D-ribosyl)-ATP + Diphosphate <=> ATP + 5-Phospho-alpha-D-ribose 1-diphosphate (R01071, EC 2.4.2.17). Catalysed by ATP phosphoribosyltransferase: hisG (BUAPTUC7_098).
2) 1-(5-Phospho-D-ribosyl)-ATP => Phosphoribosyl-AMP. 1-(5-Phospho-D-ribosyl)-ATP + H2O <=> Phosphoribosyl-AMP + Diphosphate (R04035, EC 3.6.1.31). Catalysed by phosphoribosyl-AMP cyclohydrolase / phosphoribosyl-ATP pyrophosphohydrolase: hisI (BUAPTUC7_105).
3) Phosphoribosyl-AMP => 5-(5-Phospho-D-ribosylaminoformimino)-1-(5-phosphoribosyl)-imidazole-4-carboxamide. Phosphoribosyl-AMP + H2O <=> 5-(5-Phospho-D-ribosylaminoformimino)-1-(5-phosphoribosyl)-imidazole-4-carboxamide (R04037, EC 3.5.4.19). Catalysed by phosphoribosyl-AMP cyclohydrolase / phosphoribosyl-ATP pyrophosphohydrolase: hisI.
4) 5-(5-Phospho-D-ribosylaminoformimino)-1-(5-phosphoribosyl)-imidazole-4-carboxamide <=> N-(5'-Phospho-D-1'-ribulosylformimino)-5-amino-1-(5''-phospho-D-ribosyl)-4-imidazolecarboxamide (R04640, EC 5.3.1.16). Catalysed by phosphoribosylformimino-5-aminoimidazole carboxamide ribotide isomerase: hisA (BUAPTUC7_103).
5) N-(5'-Phospho-D-1'-ribulosylformimino)-5-amino-1-(5''-phospho-D-ribosyl)-4-imidazolecarboxamide => D-erythro-1-(Imidazol-4-yl)glycerol 3-phosphate. N-(5'-Phospho-D-1'-ribulosylformimino)-5-amino-1-(5''-phospho-D-ribosyl)-4-imidazolecarboxamide + L-Glutamine <=> D-erythro-1-(Imidazol-4-yl)glycerol 3-phosphate + 1-(5'-Phosphoribosyl)-5-amino-4-imidazolecarboxamide + L-Glutamate (R04558, EC 4.3.2.10). Catalysed by imidazole glycerol-phosphate synthase subunit HisF: hisF (BUAPTUC7_104); imidazole glycerol-phosphate synthase subunit HisH: hisH (BUAPTUC7_102).
6) D-erythro-1-(Imidazol-4-yl)glycerol 3-phosphate => 3-(Imidazol-4-yl)-2-oxopropyl phosphate. D-erythro-1-(Imidazol-4-yl)glycerol 3-phosphate <=> 3-(Imidazol-4-yl)-2-oxopropyl phosphate + H2O (R03457, EC 4.2.1.19). Catalysed by imidazoleglycerol-phosphate dehydratase / histidinol-phosphatase: hisB (BUAPTUC7_101).
7) 3-(Imidazol-4-yl)-2-oxopropyl phosphate => L-Histidinol phosphate. L-Histidinol phosphate + 2-Oxoglutarate <=> 3-(Imidazol-4-yl)-2-oxopropyl phosphate + L-Glutamate (R03243, EC 2.6.1.9). Catalysed by histidinol-phosphate aminotransferase: hisC (BUAPTUC7_100).
8) L-Histidinol phosphate => L-Histidinol. L-Histidinol phosphate + H2O <=> L-Histidinol + Orthophosphate (R03013, EC 3.1.3.15). Catalysed by imidazoleglycerol-phosphate dehydratase / histidinol-phosphatase: hisB.
9) L-Histidinol => L-Histidinal. L-Histidinol + NAD+ <=> L-Histidinal + NADH + H+ (R03012, EC 1.1.1.23). Catalysed by histidinol dehydrogenase: hisD (BUAPTUC7_099).
10) L-Histidinal => L-Histidine. L-Histidinal + H2O + NAD+ <=> L-Histidine + NADH + H+ (R01163, EC 1.1.1.23). Catalysed by histidinol dehydrogenase: hisD.

## Shikimate pathway, phosphoenolpyruvate + erythrose-4P => chorismate (module M00022, complete in this genome)
1) Phosphoenolpyruvate + D-Erythrose 4-phosphate => 2-Dehydro-3-deoxy-D-arabino-heptonate 7-phosphate. Phosphoenolpyruvate + D-Erythrose 4-phosphate + H2O <=> 2-Dehydro-3-deoxy-D-arabino-heptonate 7-phosphate + Orthophosphate (R01826, EC 2.5.1.54). Catalysed by 3-deoxy-7-phosphoheptulonate synthase: aroH (BUAPTUC7_123).
2) 2-Dehydro-3-deoxy-D-arabino-heptonate 7-phosphate => 3-Dehydroquinate. 2-Dehydro-3-deoxy-D-arabino-heptonate 7-phosphate <=> 3-Dehydroquinate + Orthophosphate (R03083, EC 4.2.3.4). Catalysed by 3-dehydroquinate synthase: aroB (BUAPTUC7_532).
3) 3-Dehydroquinate => 3-Dehydroshikimate. 3-Dehydroquinate <=> 3-Dehydroshikimate + H2O (R03084, EC 4.2.1.10). Catalysed by 3-dehydroquinate dehydratase II: aroD (BUAPTUC7_393).
4) 3-Dehydroshikimate => Shikimate. Shikimate + NADP+ <=> 3-Dehydroshikimate + NADPH + H+ (R02413, EC 1.1.1.25). Catalysed by shikimate dehydrogenase: aroE (BUAPTUC7_487).
5) Shikimate => Shikimate 3-phosphate. ATP + Shikimate <=> ADP + Shikimate 3-phosphate (R02412, EC 2.7.1.71). Catalysed by shikimate kinase: aroK (BUAPTUC7_533).
6) Shikimate 3-phosphate => 5-O-(1-Carboxyvinyl)-3-phosphoshikimate. Phosphoenolpyruvate + Shikimate 3-phosphate <=> Orthophosphate + 5-O-(1-Carboxyvinyl)-3-phosphoshikimate (R03460, EC 2.5.1.19). Catalysed by 3-phosphoshikimate 1-carboxyvinyltransferase: aroA (BUAPTUC7_305).
7) 5-O-(1-Carboxyvinyl)-3-phosphoshikimate => Chorismate. 5-O-(1-Carboxyvinyl)-3-phosphoshikimate <=> Chorismate + Orthophosphate (R01714, EC 4.2.3.5). Catalysed by chorismate synthase: aroC (BUAPTUC7_096).

## Glycolysis, core module involving three-carbon compounds (module M00002, complete in this genome)
1) Glycerone phosphate <=> D-Glyceraldehyde 3-phosphate. D-Glyceraldehyde 3-phosphate <=> Glycerone phosphate (R01015, EC 5.3.1.1). Catalysed by triosephosphate isomerase (TIM): tpiA (BUAPTUC7_302).
2) D-Glyceraldehyde 3-phosphate <=> 3-Phospho-D-glyceroyl phosphate. D-Glyceraldehyde 3-phosphate + Orthophosphate + NAD+ <=> 3-Phospho-D-glyceroyl phosphate + NADH + H+ (R01061, EC 1.2.1.12). Catalysed by glyceraldehyde 3-phosphate dehydrogenase (phosphorylating): gapA (BUAPTUC7_293).
3) 3-Phospho-D-glyceroyl phosphate <=> 3-Phospho-D-glycerate. ATP + 3-Phospho-D-glycerate <=> ADP + 3-Phospho-D-glyceroyl phosphate (R01512, EC 2.7.2.3). Catalysed by phosphoglycerate kinase: pgk (BUAPTUC7_444).
4) 3-Phospho-D-glycerate <=> 2-Phospho-D-glycerate. 2-Phospho-D-glycerate <=> 3-Phospho-D-glycerate (R01518, EC 5.4.2.11). Catalysed by 2,3-bisphosphoglycerate-dependent phosphoglycerate mutase: gpmA (BUAPTUC7_299).
5) 2-Phospho-D-glycerate <=> Phosphoenolpyruvate. 2-Phospho-D-glycerate <=> Phosphoenolpyruvate + H2O (R00658, EC 4.2.1.11). Catalysed by enolase 1/2/3: eno (BUAPTUC7_411).
6) Phosphoenolpyruvate => Pyruvate. ATP + Pyruvate <=> ADP + Phosphoenolpyruvate (R00200, EC 2.7.1.40). Catalysed by pyruvate kinase: pykA (BUAPTUC7_313).

## Threonine biosynthesis, aspartate => homoserine => threonine (module M00018, complete in this genome)
1) L-Aspartate => 4-Phospho-L-aspartate. Reaction R00480 (thrA), as in step 1 of module M00016.
2) 4-Phospho-L-aspartate => L-Aspartate 4-semialdehyde. Reaction R02291 (asd), as in step 2 of module M00016.
3) L-Aspartate 4-semialdehyde => L-Homoserine. L-Homoserine + NAD+ <=> L-Aspartate 4-semialdehyde + NADH + H+ (R01773, EC 1.1.1.3). Catalysed by bifunctional aspartokinase / homoserine dehydrogenase 1: thrA. Alternatively: L-Homoserine + NADP+ <=> L-Aspartate 4-semialdehyde + NADPH + H+ (R01775, EC 1.1.1.3). Catalysed by bifunctional aspartokinase / homoserine dehydrogenase 1: thrA.
4) L-Homoserine => O-Phospho-L-homoserine. ATP + L-Homoserine <=> ADP + O-Phospho-L-homoserine (R01771, EC 2.7.1.39). Catalysed by homoserine kinase: thrB (BUAPTUC7_192).
5) O-Phospho-L-homoserine => L-Threonine. O-Phospho-L-homoserine + H2O <=> L-Threonine + Orthophosphate (R01466, EC 4.2.3.1). Catalysed by threonine synthase: thrC (BUAPTUC7_191).

## Ornithine biosynthesis, glutamate => ornithine (module M00028, complete in this genome)
1) L-Glutamate => N-Acetyl-L-glutamate. Acetyl-CoA + L-Glutamate <=> CoA + N-Acetyl-L-glutamate (R00259, EC 2.3.1.1). Catalysed by amino-acid N-acetyltransferase: argA (BUAPTUC7_450).
2) N-Acetyl-L-glutamate => N-Acetyl-L-glutamate 5-phosphate. ATP + N-Acetyl-L-glutamate <=> ADP + N-Acetyl-L-glutamate 5-phosphate (R02649, EC 2.7.2.8). Catalysed by acetylglutamate kinase: argB (BUAPTUC7_049).
3) N-Acetyl-L-glutamate 5-phosphate => N-Acetyl-L-glutamate 5-semialdehyde. N-Acetyl-L-glutamate 5-semialdehyde + Orthophosphate + NADP+ <=> N-Acetyl-L-glutamate 5-phosphate + NADPH + H+ (R03443, EC 1.2.1.38). Catalysed by N-acetyl-gamma-glutamyl-phosphate reductase: argC (BUAPTUC7_048).
4) N-Acetyl-L-glutamate 5-semialdehyde => N-Acetylornithine. N-Acetylornithine + 2-Oxoglutarate <=> N-Acetyl-L-glutamate 5-semialdehyde + L-Glutamate (R02283, EC 2.6.1.11). Catalysed by acetylornithine/N-succinyldiaminopimelate aminotransferase: argD.
5) N-Acetylornithine => L-Ornithine. N-Acetylornithine + H2O <=> Acetate + L-Ornithine (R00669, EC 3.5.1.16). Catalysed by acetylornithine deacetylase: argE (BUAPTUC7_047).

## Pentose phosphate pathway, non-oxidative phase, fructose-6P => ribose-5P (module M00007, complete in this genome)
1) D-Fructose 6-phosphate + D-Glyceraldehyde 3-phosphate <=> D-Erythrose 4-phosphate + D-Xylulose 5-phosphate (R01067, EC 2.2.1.1). Catalysed by transketolase: tktB (BUAPTUC7_093).
2) D-Erythrose 4-phosphate + D-Fructose 6-phosphate <=> Sedoheptulose 7-phosphate + D-Glyceraldehyde 3-phosphate. Sedoheptulose 7-phosphate + D-Glyceraldehyde 3-phosphate <=> D-Erythrose 4-phosphate + D-Fructose 6-phosphate (R08575, EC 2.2.1.2). Catalysed by transaldolase: talA (BUAPTUC7_092).
3) Sedoheptulose 7-phosphate + D-Glyceraldehyde 3-phosphate <=> D-Ribose 5-phosphate + D-Xylulose 5-phosphate (R01641, EC 2.2.1.1). Catalysed by transketolase: tktB.
4) D-Xylulose 5-phosphate <=> D-Ribulose 5-phosphate. D-Ribulose 5-phosphate <=> D-Xylulose 5-phosphate (R01529, EC 5.1.3.1). Catalysed by ribulose-phosphate 3-epimerase: rpe (BUAPTUC7_531).
5) D-Ribulose 5-phosphate <=> D-Ribose 5-phosphate. D-Ribose 5-phosphate <=> D-Ribulose 5-phosphate (R01056, EC 5.3.1.6). Catalysed by ribose 5-phosphate isomerase A: rpiA (BUAPTUC7_405).

## Arginine biosynthesis, ornithine => arginine (module M00844, complete in this genome)
1) Carbamoyl phosphate + L-Ornithine => L-Citrulline. Carbamoyl phosphate + L-Ornithine <=> Orthophosphate + L-Citrulline (R01398, EC 2.1.3.3). Catalysed by ornithine carbamoyltransferase: argF (BUAPTUC7_362).
2) L-Citrulline + L-Aspartate => N-(L-Arginino)succinate. ATP + L-Citrulline + L-Aspartate <=> AMP + Diphosphate + N-(L-Arginino)succinate (R01954, EC 6.3.4.5). Catalysed by argininosuccinate synthase: argG (BUAPTUC7_050).
3) N-(L-Arginino)succinate => L-Arginine + Fumarate. N-(L-Arginino)succinate <=> Fumarate + L-Arginine (R01086, EC 4.3.2.1). Catalysed by argininosuccinate lyase: argH (BUAPTUC7_051).

## Cysteine biosynthesis, serine => cysteine (module M00021, complete in this genome)
1) L-Serine => O-Acetyl-L-serine. L-Serine + Acetyl-CoA <=> O-Acetyl-L-serine + CoA (R00586, EC 2.3.1.30). Catalysed by serine O-acetyltransferase: cysE (BUAPTUC7_054).
2) O-Acetyl-L-serine + Hydrogen sulfide => L-Cysteine. O-Acetyl-L-serine + Hydrogen sulfide <=> L-Cysteine + Acetate (R00897, EC 2.5.1.47). Catalysed by cysteine synthase: cysK (BUAPTUC7_066).

## Valine/isoleucine biosynthesis, pyruvate => valine / 2-oxobutanoate => isoleucine (module M00019, partly present)
1) Pyruvate => (S)-2-Acetolactate. (S)-2-Acetolactate + CO2 <=> 2 Pyruvate (R00226, EC 2.2.1.6). Catalysed by acetolactate synthase I/II/III large subunit: ilvI (BUAPTUC7_224); acetolactate synthase I/III small subunit: ilvH (BUAPTUC7_223).
2) (S)-2-Acetolactate <=> 3-Hydroxy-3-methyl-2-oxobutanoic acid (R05071, EC 1.1.1.86). Catalysed by ketol-acid reductoisomerase: ilvC (BUAPTUC7_592).
3) 3-Hydroxy-3-methyl-2-oxobutanoic acid => (R)-2,3-Dihydroxy-3-methylbutanoate. (R)-2,3-Dihydroxy-3-methylbutanoate + NADP+ <=> 3-Hydroxy-3-methyl-2-oxobutanoic acid + NADPH + H+ (R04440, EC 1.1.1.86). Catalysed by ketol-acid reductoisomerase: ilvC.
- Alternative to steps 2-3: (S)-2-Acetolactate => (R)-2,3-Dihydroxy-3-methylbutanoate. (R)-2,3-Dihydroxy-3-methylbutanoate + NADP+ <=> (S)-2-Acetolactate + NADPH + H+ (R04439, EC 1.1.1.86). Catalysed by ketol-acid reductoisomerase: ilvC.
4) (R)-2,3-Dihydroxy-3-methylbutanoate => 3-Methyl-2-oxobutanoic acid. (R)-2,3-Dihydroxy-3-methylbutanoate <=> 3-Methyl-2-oxobutanoic acid + H2O (R04441, EC 4.2.1.9). Catalysed by dihydroxy-acid dehydratase: ilvD (BUAPTUC7_593).
5) 3-Methyl-2-oxobutanoic acid <=> L-Valine. Reaction R01214. No gene is listed for this step.
6) New starting compound: 2-Oxobutanoate => (S)-2-Aceto-2-hydroxybutanoate. Pyruvate + 2-Oxobutanoate <=> (S)-2-Aceto-2-hydroxybutanoate + CO2 (R08648, EC 2.2.1.6). Catalysed by acetolactate synthase I/II/III large subunit: ilvI; acetolactate synthase I/III small subunit: ilvH.
7) (S)-2-Aceto-2-hydroxybutanoate <=> (R)-3-Hydroxy-3-methyl-2-oxopentanoate (R05069, EC 1.1.1.86). Catalysed by ketol-acid reductoisomerase: ilvC.
8) (R)-3-Hydroxy-3-methyl-2-oxopentanoate => (R)-2,3-Dihydroxy-3-methylpentanoate. (R)-2,3-Dihydroxy-3-methylpentanoate + NADP+ <=> (R)-3-Hydroxy-3-methyl-2-oxopentanoate + NADPH + H+ (R05068, EC 1.1.1.86). Catalysed by ketol-acid reductoisomerase: ilvC.
9) (R)-2,3-Dihydroxy-3-methylpentanoate => (S)-3-Methyl-2-oxopentanoic acid. (R)-2,3-Dihydroxy-3-methylpentanoate <=> (S)-3-Methyl-2-oxopentanoic acid + H2O (R05070, EC 4.2.1.9). Catalysed by dihydroxy-acid dehydratase: ilvD.
10) (S)-3-Methyl-2-oxopentanoic acid <=> L-Isoleucine. Reaction R02199. No gene is listed for this step.

## Formaldehyde assimilation, ribulose monophosphate pathway (module M00345, partly present)
1) D-Ribulose 5-phosphate + Formaldehyde <=> D-arabino-Hex-3-ulose 6-phosphate. Reaction R05338. No gene is listed for this step.
2) D-arabino-Hex-3-ulose 6-phosphate <=> D-Fructose 6-phosphate. Reaction R05339. No gene is listed for this step.
3) D-Fructose 6-phosphate <=> D-Fructose 1,6-bisphosphate. ATP + D-Fructose 6-phosphate <=> ADP + D-Fructose 1,6-bisphosphate (R00756, EC 2.7.1.11). Catalysed by 6-phosphofructokinase 1: pfkA (BUAPTUC7_300).
4) D-Fructose 1,6-bisphosphate <=> D-Glyceraldehyde 3-phosphate. D-Fructose 1,6-bisphosphate <=> Glycerone phosphate + D-Glyceraldehyde 3-phosphate (R01068, EC 4.1.2.13). Catalysed by fructose-bisphosphate aldolase, class II: fba (BUAPTUC7_445).

## Further reactions
- L-Homocysteine => L-Methionine. 5-Methyltetrahydropteroyltri-L-glutamate + L-Homocysteine <=> Tetrahydropteroyltri-L-glutamate + L-Methionine (R04405, EC 2.1.1.14). Catalysed by 5-methyltetrahydropteroyltriglutamate--homocysteine methyltransferase: metE (BUAPTUC7_030).
- N-Acetyl-L-citrulline => L-Citrulline. N-Acetyl-L-citrulline + H2O <=> Acetate + L-Citrulline (R09107, EC 3.5.1.16). Catalysed by acetylornithine deacetylase: argE.
- L-Methionine => S-Adenosyl-L-methionine. Orthophosphate + Diphosphate + S-Adenosyl-L-methionine <=> ATP + L-Methionine + H2O (R00177, EC 2.5.1.6). Catalysed by S-adenosylmethionine synthetase: metK (BUAPTUC7_402).
- S-Adenosyl-L-homocysteine => S-Ribosyl-L-homocysteine. S-Adenosyl-L-homocysteine + H2O <=> S-Ribosyl-L-homocysteine + Adenine (R00194, EC 3.2.2.9). Catalysed by adenosylhomocysteine nucleosidase: pfs (BUAPTUC7_209).
- Anthranilate => N-(5-Phospho-D-ribosyl)anthranilate. N-(5-Phospho-D-ribosyl)anthranilate + Diphosphate <=> Anthranilate + 5-Phospho-alpha-D-ribose 1-diphosphate (R01073, EC 2.4.2.18). Catalysed by anthranilate phosphoribosyltransferase: trpD (BUAPTUC7_277).
- N-(5-Phospho-D-ribosyl)anthranilate <=> 1-(2-Carboxyphenylamino)-1-deoxy-D-ribulose 5-phosphate (R03509, EC 5.3.1.24). Catalysed by indole-3-glycerol phosphate synthase / phosphoribosylanthranilate isomerase: trpC (BUAPTUC7_276).
- 1-(2-Carboxyphenylamino)-1-deoxy-D-ribulose 5-phosphate => Indoleglycerol phosphate. 1-(2-Carboxyphenylamino)-1-deoxy-D-ribulose 5-phosphate <=> Indoleglycerol phosphate + CO2 + H2O (R03508, EC 4.1.1.48). Catalysed by indole-3-glycerol phosphate synthase / phosphoribosylanthranilate isomerase: trpC.
- Indoleglycerol phosphate => L-Tryptophan. L-Serine + Indoleglycerol phosphate <=> L-Tryptophan + D-Glyceraldehyde 3-phosphate + H2O (R02722, EC 4.2.1.20). Catalysed by tryptophan synthase alpha chain: trpA (BUAPTUC7_274).
- 3-Phosphonooxypyruvate <=> O-Phospho-L-serine. O-Phospho-L-serine + 2-Oxoglutarate <=> 3-Phosphonooxypyruvate + L-Glutamate (R04173, EC 2.6.1.52). Catalysed by phosphoserine aminotransferase: serC (BUAPTUC7_306).
- Chorismate <=> Prephenate (R01715, EC 5.4.99.5). Catalysed by chorismate mutase / prephenate dehydratase: pheA (BUAPTUC7_386).
- Prephenate => Phenylpyruvate. Prephenate <=> Phenylpyruvate + H2O + CO2 (R01373, EC 4.2.1.51). Catalysed by chorismate mutase / prephenate dehydratase: pheA.
- Phenylpyruvate => L-Phenylalanine. L-Phenylalanine + 2-Oxoglutarate <=> Phenylpyruvate + L-Glutamate (R00694, EC 2.6.1.9). Catalysed by histidinol-phosphate aminotransferase: hisC.
- 3-(4-Hydroxyphenyl)pyruvate => L-Tyrosine. L-Tyrosine + 2-Oxoglutarate <=> 3-(4-Hydroxyphenyl)pyruvate + L-Glutamate (R00734, EC 2.6.1.9). Catalysed by histidinol-phosphate aminotransferase: hisC.
- L-Arogenate => L-Phenylalanine. L-Arogenate <=> L-Phenylalanine + H2O + CO2 (R00691, EC 4.2.1.51). Catalysed by chorismate mutase / prephenate dehydratase: pheA.
- D-Ribose 5-phosphate => 5-Phospho-alpha-D-ribose 1-diphosphate. ATP + D-Ribose 5-phosphate <=> AMP + 5-Phospho-alpha-D-ribose 1-diphosphate (R01049, EC 2.7.6.1). Catalysed by ribose-phosphate pyrophosphokinase: prsA (BUAPTUC7_167).
- O-Phospho-L-serine => L-Cysteine. O-Phospho-L-serine + Hydrogen sulfide <=> L-Cysteine + Orthophosphate (R07274, EC 2.5.1.47). Catalysed by cysteine synthase: cysK.
- L-Histidinol => L-Histidine. L-Histidinol + 2 NAD+ + H2O <=> L-Histidine + 2 NADH + 2 H+ (R01158, EC 1.1.1.23). Catalysed by histidinol dehydrogenase: hisD.

## Modules complete in this genome
- Cysteine biosynthesis, serine => cysteine (M00021)
- Shikimate pathway, phosphoenolpyruvate + erythrose-4P => chorismate (M00022)
- Histidine biosynthesis, PRPP => histidine (M00026)
- Ornithine biosynthesis, glutamate => ornithine (M00028)
- Glycolysis, core module involving three-carbon compounds (M00002)
- PRPP biosynthesis, ribose-5P => PRPP (M00005)
- Pentose phosphate pathway, non-oxidative phase, fructose-6P => ribose-5P (M00007)
- Lysine biosynthesis, succinyl-DAP pathway, aspartate => lysine (M00016)
- Threonine biosynthesis, aspartate => homoserine => threonine (M00018)
- Arginine biosynthesis, ornithine => arginine (M00844)
